Oxidative Phosphorylation in an organism or community that the file does not name
Subsystem of C2R09 (sirno/niche_expansion_data), a genome-scale metabolic model of an organism or community that the file does not name. It holds 40 reactions and 43 genes.
The model file names no subsystems; reactions are grouped by the subsystem or pathway that their identifiers have in BiGG, VMH, KEGG or MetaCyc, so a group may be only a fragment of its pathway.

1. ATP synthase (four protons for one ATP) (periplasm) (ATPS4rpp), EC 3.6.3.14
   ADP [cytosol] + Phosphate [cytosol] + 4 H+ [periplasm] -> ATP [cytosol] + 3 H+ [cytosol] + H2O [cytosol]
   Genes: SEED_fig_6666666_289153_peg_2064 or (SEED_fig_6666666_289153_peg_2063 and SEED_fig_6666666_289153_peg_2064)

2. Cytochrome oxidase bd (ubiquinol-8: 2 protons) (CYTBD)
   2 H+ [cytosol] + 0.5 O2 [cytosol] + Ubiquinol-8 [cytosol] -> H2O [cytosol] + Ubiquinone-8 [cytosol] + 2 H+ [extracellular space]
   Genes: SEED_fig_6666666_289153_peg_3093 or (SEED_fig_6666666_289153_peg_3093 and SEED_fig_6666666_289153_peg_3094)

3. Cytochrome oxidase bd (ubiquinol-8: 2 protons) (periplasm) (CYTBDpp)
   2 H+ [cytosol] + 0.5 O2 [cytosol] + Ubiquinol-8 [cytosol] -> H2O [cytosol] + Ubiquinone-8 [cytosol] + 2 H+ [periplasm]
   Genes: SEED_fig_6666666_289153_peg_3093 or (SEED_fig_6666666_289153_peg_1360 and SEED_fig_6666666_289153_peg_1361) or (SEED_fig_6666666_289153_peg_3093 and SEED_fig_6666666_289153_peg_3094)

4. Cytochrome oxidase bo3 (ubiquinol-8: 2.5 protons) (CYTBO3)
   2.5 H+ [cytosol] + 0.5 O2 [cytosol] + Ubiquinol-8 [cytosol] -> H2O [cytosol] + Ubiquinone-8 [cytosol] + 2.5 H+ [extracellular space]
   Genes: SEED_fig_6666666_289153_peg_765 and SEED_fig_6666666_289153_peg_766 and SEED_fig_6666666_289153_peg_767 and SEED_fig_6666666_289153_peg_768

5. Cytochrome oxidase bo3 (ubiquinol-8: 4 protons) (periplasm) (CYTBO3_4pp)
   4 H+ [cytosol] + 0.5 O2 [cytosol] + Ubiquinol-8 [cytosol] -> H2O [cytosol] + Ubiquinone-8 [cytosol] + 4 H+ [periplasm]
   Genes: SEED_fig_6666666_289153_peg_768 or (SEED_fig_6666666_289153_peg_765 and SEED_fig_6666666_289153_peg_766 and SEED_fig_6666666_289153_peg_767) or (SEED_fig_6666666_289153_peg_765 and SEED_fig_6666666_289153_peg_766 and SEED_fig_6666666_289153_peg_768) or (SEED_fig_6666666_289153_peg_765 and SEED_fig_6666666_289153_peg_766 and SEED_fig_6666666_289153_peg_767 and SEED_fig_6666666_289153_peg_768)

6. Formate dehydrogenase (quinone-8: 2 protons) (FDH2), EC 1.2.2.1
   Formate [cytosol] + 3 H+ [cytosol] + Ubiquinone-8 [cytosol] -> CO2 [cytosol] + Ubiquinol-8 [cytosol] + 2 H+ [extracellular space]
   Genes: SEED_fig_6666666_289153_peg_2801 and SEED_fig_6666666_289153_peg_2803 and SEED_fig_6666666_289153_peg_2804

7. Formate dehydrogenase (quinone-8) (periplasm) (FDH4pp)
   2 H+ [cytosol] + Ubiquinone-8 [cytosol] + Formate [periplasm] -> Ubiquinol-8 [cytosol] + CO2 [periplasm] + H+ [periplasm]
   Genes: SEED_fig_6666666_289153_peg_2801 or (SEED_fig_6666666_289153_peg_2801 and SEED_fig_6666666_289153_peg_2804) or (SEED_fig_6666666_289153_peg_2803 and SEED_fig_6666666_289153_peg_2804) or (SEED_fig_6666666_289153_peg_2801 and SEED_fig_6666666_289153_peg_2803 and SEED_fig_6666666_289153_peg_2804)

8. Formate dehydrogenase (quinone-8) (periplasm) (FDH4pp_1), EC 1.2.2.1
   2 H+ [cytosol] + Ubiquinone-8 [cytosol] + Formate [periplasm] -> CO2 [cytosol] + Ubiquinol-8 [cytosol] + H+ [periplasm]
   Genes: SEED_fig_6666666_289153_peg_2804 or (SEED_fig_6666666_289153_peg_2803 and SEED_fig_6666666_289153_peg_2804) or (SEED_fig_6666666_289153_peg_2801 and SEED_fig_6666666_289153_peg_2803 and SEED_fig_6666666_289153_peg_2804)

9. Glycerol-3-phosphate dehydrogenase (ubiquinone-8) (G3PD5)
   Glycerol 3-phosphate + Ubiquinone-8 -> Dihydroxyacetone phosphate + Ubiquinol-8  (cytosol)
   Genes: SEED_fig_6666666_289153_peg_2766

10. Glucose dehydrogenase (ubiquinone-8 as acceptor) (GLCDe)
   Ubiquinone-8 [cytosol] + D-Glucose [extracellular space] + H2O [extracellular space] -> Ubiquinol-8 [cytosol] + D-Gluconate [extracellular space] + H+ [extracellular space]
   Genes: SEED_fig_6666666_289153_peg_607

11. Glucose dehydrogenase (ubiquinone-8 as acceptor) (periplasm) (GLCDpp)
   Ubiquinone-8 [cytosol] + D-Glucose [periplasm] + H2O [periplasm] -> Ubiquinol-8 [cytosol] + D-Gluconate [periplasm] + H+ [periplasm]
   Genes: SEED_fig_6666666_289153_peg_1428 or SEED_fig_6666666_289153_peg_607

12. L-Lactate dehydrogenase (ubiquinone) (L_LACD2), EC 1.1.2.3
   L-Lactate + Ubiquinone-8 -> Pyruvate + Ubiquinol-8  (cytosol)
   Genes: SEED_fig_6666666_289153_peg_1201

13. NADH dehydrogenase (ubiquinone-8 & 3 protons) (NADH16), EC 1.6.5.3
   4 H+ [cytosol] + NADH [cytosol] + Ubiquinone-8 [cytosol] -> NAD+ [cytosol] + Ubiquinol-8 [cytosol] + 3 H+ [extracellular space]
   Genes: SEED_fig_6666666_289153_peg_444

14. NADH dehydrogenase (ubiquinone-8 & 3 protons) (periplasm) (NADH16pp), EC 1.6.5.3
   4 H+ [cytosol] + NADH [cytosol] + Ubiquinone-8 [cytosol] -> NAD+ [cytosol] + Ubiquinol-8 [cytosol] + 3 H+ [periplasm]
   Genes: SEED_fig_6666666_289153_peg_444 or SEED_fig_6666666_289153_peg_447

15. NADH2r
   H+ + NADH + Ubiquinone -> NAD+ + Ubiquinol  (cytosol)
   Genes: SEED_fig_6666666_289153_peg_444

16. NADH dehydrogenase (ubiquinone-8 ) (NADH5)
   H+ + NADH + Ubiquinone-8 -> NAD+ + Ubiquinol-8  (cytosol)
   Genes: SEED_fig_6666666_289153_peg_2651 or SEED_fig_6666666_289153_peg_444 or SEED_fig_6666666_289153_peg_479

17. NADPH Quinone Reductase (Ubiquinone-8) (NADPHQR2)
   H+ + NADPH + Ubiquinone-8 -> NADP+ + Ubiquinol-8  (cytosol)
   Genes: SEED_fig_6666666_289153_peg_2724

18. NAD transhydrogenase (NADTRHD), EC 1.6.1.3
   NAD+ + NADPH -> NADH + NADP+  (cytosol)
   Genes: SEED_fig_6666666_289153_peg_2493 and SEED_fig_6666666_289153_peg_2494

19. QRr
   H+ + NADPH + Ubiquinone -> NADP+ + Ubiquinol  (cytosol)
   Genes: SEED_fig_6666666_289153_peg_1592

20. Succinate dehyrdogenase (SUCD4)
   FADH2 + Ubiquinone-8 -> FAD + Ubiquinol-8  (cytosol)
   Genes: SEED_fig_6666666_289153_peg_2223

21. Succinate dehydrogenase (irreversible) (SUCDi)
   Ubiquinone-8 + Succinate -> Fumarate + Ubiquinol-8  (cytosol)
   Genes: SEED_fig_6666666_289153_peg_2223

22. NAD(P) transhydrogenase (THD2), EC 1.6.1.1
   NADH [cytosol] + NADP+ [cytosol] + 2 H+ [extracellular space] -> 2 H+ [cytosol] + NAD+ [cytosol] + NADPH [cytosol]
   Genes: SEED_fig_6666666_289153_peg_2493 and SEED_fig_6666666_289153_peg_2494

23. NAD(P) transhydrogenase (periplasm) (THD2pp), EC 1.6.1.1
   NADH [cytosol] + NADP+ [cytosol] + 2 H+ [periplasm] -> 2 H+ [cytosol] + NAD+ [cytosol] + NADPH [cytosol]
   Genes: SEED_fig_6666666_289153_peg_2493 and SEED_fig_6666666_289153_peg_2494

24. Thioredoxin reductase (NADPH) (TRDR), EC 1.8.1.9
   H+ + NADPH + Oxidized thioredoxin -> NADP+ + Reduced thioredoxin  (cytosol)
   Genes: SEED_fig_6666666_289153_peg_1445 or SEED_fig_6666666_289153_peg_1672 or SEED_fig_6666666_289153_peg_2442 or (SEED_fig_6666666_289153_peg_1266 and SEED_fig_6666666_289153_peg_2442) or (SEED_fig_6666666_289153_peg_1445 and SEED_fig_6666666_289153_peg_2442)

25. CYO1a
   2 H+ [cytosol] + 2 Ferricytochrome c [cytosol] + Ubiquinol [cytosol] -> 2 H+ [extracellular space] + 2 Ferrocytochrome c C42H53FeN8O6S2 [cytosol] + Ubiquinone [cytosol]

26. CYO1b
   0.5 O2 + 2 Ferrocytochrome c C42H53FeN8O6S2 -> H2O + 2 Ferricytochrome c  (cytosol)
   Genes: SEED_fig_6666666_289153_peg_2030 or (SEED_fig_6666666_289153_peg_1962 and SEED_fig_6666666_289153_peg_1965 and SEED_fig_6666666_289153_peg_1966 and SEED_fig_6666666_289153_peg_402)

27. Cytochrome oxidase bd (menaquinol-8: 2 protons) (periplasm) (CYTBD2pp)
   2 H+ [cytosol] + Menaquinol 8 [cytosol] + 0.5 O2 [cytosol] -> H2O [cytosol] + Menaquinone 8 [cytosol] + 2 H+ [periplasm]
   Genes: SEED_fig_6666666_289153_peg_3093 or SEED_fig_6666666_289153_peg_3096 or (SEED_fig_6666666_289153_peg_3093 and SEED_fig_6666666_289153_peg_3094)

28. Formate Dehydrogenase (menaquinone-8: 2 protons) (FDH3), EC 1.2.2.1
   Formate [cytosol] + 3 H+ [cytosol] + Menaquinone 8 [cytosol] -> CO2 [cytosol] + Menaquinol 8 [cytosol] + 2 H+ [extracellular space]
   Genes: SEED_fig_6666666_289153_peg_2801 and SEED_fig_6666666_289153_peg_2803 and SEED_fig_6666666_289153_peg_2804

29. Nitrate reductase (Menaquinol-8) (periplasm) (NO3R2pp)
   2 H+ [cytosol] + Menaquinol 8 [cytosol] + Nitrate [cytosol] -> H2O [cytosol] + Menaquinone 8 [cytosol] + Nitrite [cytosol] + 2 H+ [periplasm]

30. Formate Dehydrogenase (menaquinone-8) (periplasm) (FDH5pp)
   2 H+ [cytosol] + Menaquinone 8 [cytosol] + Formate [periplasm] -> Menaquinol 8 [cytosol] + CO2 [periplasm] + H+ [periplasm]
   Genes: SEED_fig_6666666_289153_peg_2801 or (SEED_fig_6666666_289153_peg_2801 and SEED_fig_6666666_289153_peg_2804) or (SEED_fig_6666666_289153_peg_2803 and SEED_fig_6666666_289153_peg_2804) or (SEED_fig_6666666_289153_peg_2801 and SEED_fig_6666666_289153_peg_2803 and SEED_fig_6666666_289153_peg_2804)

31. Formate Dehydrogenase (menaquinone-8) (periplasm) (FDH5pp_1), EC 1.2.2.1
   2 H+ [cytosol] + Menaquinone 8 [cytosol] + Formate [periplasm] -> CO2 [cytosol] + Menaquinol 8 [cytosol] + H+ [periplasm]
   Genes: SEED_fig_6666666_289153_peg_2804 or (SEED_fig_6666666_289153_peg_2803 and SEED_fig_6666666_289153_peg_2804) or (SEED_fig_6666666_289153_peg_2801 and SEED_fig_6666666_289153_peg_2803 and SEED_fig_6666666_289153_peg_2804)

32. L-Lactate dehydrogenase (menaquinone) (L_LACD3), EC 1.1.2.3
   L-Lactate + Menaquinone 8 -> Menaquinol 8 + Pyruvate  (cytosol)
   Genes: SEED_fig_6666666_289153_peg_1201

33. NADH dehydrogenase (menaquinone-8 & 0 protons) (NADH10)
   H+ + Menaquinone 8 + NADH -> Menaquinol 8 + NAD+  (cytosol)
   Genes: SEED_fig_6666666_289153_peg_2651 or SEED_fig_6666666_289153_peg_444 or SEED_fig_6666666_289153_peg_479

34. NADH dehydrogenase (menaquinone-8 & 3 protons) (periplasm) (NADH17pp), EC 1.6.5.3
   4 H+ [cytosol] + Menaquinone 8 [cytosol] + NADH [cytosol] -> Menaquinol 8 [cytosol] + NAD+ [cytosol] + 3 H+ [periplasm]
   Genes: SEED_fig_6666666_289153_peg_444 or SEED_fig_6666666_289153_peg_447 or (SEED_fig_6666666_289153_peg_436 and SEED_fig_6666666_289153_peg_444 and SEED_fig_6666666_289153_peg_447 and SEED_fig_6666666_289153_peg_448 and SEED_fig_6666666_289153_peg_449 and SEED_fig_6666666_289153_peg_450 and SEED_fig_6666666_289153_peg_451)

35. NADH dehydrogenase (menaquinone-8 & 2 protons) (NADH7), EC 1.6.5.3
   3 H+ [cytosol] + Menaquinone 8 [cytosol] + NADH [cytosol] -> Menaquinol 8 [cytosol] + NAD+ [cytosol] + 2 H+ [extracellular space]
   Genes: SEED_fig_6666666_289153_peg_444 or SEED_fig_6666666_289153_peg_479

36. Nitrite Reductase (NADH) (NTRIR2x), EC 1.7.1.4
   5 H+ + 3 NADH + Nitrite -> 2 H2O + 3 NAD+ + Ammonium  (cytosol)
   Genes: SEED_fig_6666666_289153_peg_2664 and SEED_fig_6666666_289153_peg_2665

37. NADH dehydrogenase (demethylmenaquinone-8 & 3 protons) (periplasm) (NADH18pp), EC 1.6.5.3
   2-Demethylmenaquinone 8 [cytosol] + 4 H+ [cytosol] + NADH [cytosol] -> 2-Demethylmenaquinol 8 [cytosol] + NAD+ [cytosol] + 3 H+ [periplasm]
   Genes: SEED_fig_6666666_289153_peg_444 or SEED_fig_6666666_289153_peg_447

38. Trimethylamine N-oxide reductase (demethylmenaquinol 8) (TMAOR2e)
   2-Demethylmenaquinol 8 [cytosol] + H+ [extracellular space] + Trimethylamine N-oxide [extracellular space] -> 2-Demethylmenaquinone 8 [cytosol] + H2O [extracellular space] + Trimethylamine [extracellular space]

39. NADH dehydrogenase (demethylmenaquinone-8 & 2.8 protons) (NADH8), EC 1.6.5.3
   2-Demethylmenaquinone 8 [cytosol] + 3.8 H+ [cytosol] + NADH [cytosol] -> 2-Demethylmenaquinol 8 [cytosol] + NAD+ [cytosol] + 2.8 H+ [extracellular space]
   Genes: SEED_fig_6666666_289153_peg_444 or SEED_fig_6666666_289153_peg_479

40. NADH dehydrogenase (demethylmenaquinone-8 & 0 protons) (NADH9)
   2-Demethylmenaquinone 8 + H+ + NADH -> 2-Demethylmenaquinol 8 + NAD+  (cytosol)
   Genes: SEED_fig_6666666_289153_peg_2651 or SEED_fig_6666666_289153_peg_444 or SEED_fig_6666666_289153_peg_479

Genes: SEED_fig_6666666_289153_peg_2064, SEED_fig_6666666_289153_peg_2063, SEED_fig_6666666_289153_peg_2030, SEED_fig_6666666_289153_peg_1962, SEED_fig_6666666_289153_peg_1965, SEED_fig_6666666_289153_peg_1966, SEED_fig_6666666_289153_peg_402, SEED_fig_6666666_289153_peg_3093, SEED_fig_6666666_289153_peg_3094, SEED_fig_6666666_289153_peg_3096, SEED_fig_6666666_289153_peg_1360, SEED_fig_6666666_289153_peg_1361, SEED_fig_6666666_289153_peg_765, SEED_fig_6666666_289153_peg_766, SEED_fig_6666666_289153_peg_767, SEED_fig_6666666_289153_peg_768, SEED_fig_6666666_289153_peg_2801, SEED_fig_6666666_289153_peg_2803, SEED_fig_6666666_289153_peg_2804, SEED_fig_6666666_289153_peg_2766, SEED_fig_6666666_289153_peg_607, SEED_fig_6666666_289153_peg_1428, SEED_fig_6666666_289153_peg_1201, SEED_fig_6666666_289153_peg_2651, SEED_fig_6666666_289153_peg_444, SEED_fig_6666666_289153_peg_479, SEED_fig_6666666_289153_peg_447, SEED_fig_6666666_289153_peg_436, SEED_fig_6666666_289153_peg_448, SEED_fig_6666666_289153_peg_449, SEED_fig_6666666_289153_peg_450, SEED_fig_6666666_289153_peg_451, SEED_fig_6666666_289153_peg_2724, SEED_fig_6666666_289153_peg_2493, SEED_fig_6666666_289153_peg_2494, SEED_fig_6666666_289153_peg_2664, SEED_fig_6666666_289153_peg_2665, SEED_fig_6666666_289153_peg_1592, SEED_fig_6666666_289153_peg_2223, SEED_fig_6666666_289153_peg_1445, SEED_fig_6666666_289153_peg_1672, SEED_fig_6666666_289153_peg_2442, SEED_fig_6666666_289153_peg_1266